Lipopolysaccharide Biosynthesis / Recycling in Nitrosomonas europaea
Subsystem of iGC535_Phenol (abzuniga22/gem3), a genome-scale metabolic model of Nitrosomonas europaea. It holds 4 reactions and 2 genes.

reaction | equation | compartment | EC | gene rule | PMID
3-hydroxybenzoyl-CoA thioesterase | H2O + 3-hydroxybenzoyl-CoA -> CoA + 3-Hydroxybenzoate | cytosol | - | ALW85_RS04355 | -
Core oligosaccharide lipid A transport via ABC system (periplasm) | ATP [cytosol] + H2O [cytosol] + Core oligosaccharide lipid A [cytosol] -> ADP [cytosol] + H+ [cytosol] + Phosphate [cytosol] + Core oligosaccharide lipid A [periplasm] | several | - | ALW85_RS12795 | -
Lipid (cold) A transport via ABC system (periplasm) | ATP [cytosol] + H2O [cytosol] + Cold adapted KDO(2)-lipid (A) [cytosol] -> ADP [cytosol] + H+ [cytosol] + Phosphate [cytosol] + Cold adapted KDO(2)-lipid (A) [periplasm] | several | - | ALW85_RS12795 | -
Lipid A transport via ABC system (periplasm) | ATP [cytosol] + H2O [cytosol] + KDO(2)-lipid (A) [cytosol] -> ADP [cytosol] + H+ [cytosol] + Phosphate [cytosol] + KDO(2)-lipid (A) [periplasm] | several | - | ALW85_RS12795 | -

Genes: ALW85_RS04355, ALW85_RS12795